NT5007 (franciscozorrilla/melanie_screen_GEMs): Nucleotide Metabolism
Organism: an organism or community that the file does not name
6 reactions and 4 genes.
The model file names no subsystems; reactions are grouped by the subsystem or pathway that their identifiers have in BiGG, VMH, KEGG or MetaCyc, so a group may be only a fragment of its pathway.

1. Adenylate kinase (Inorganic triphosphate), EC 2.7.4.3
   AMP + Inorganic triphosphate <-> ADP + Diphosphate  (cytosol)
   Genes: NZ_WBOA01000002_1_99

2. CMP deaminase, EC 3.5.4.12
   CMP + H+ + H2O -> Ammonium + UMP  (cytosol)
   Genes: NZ_WBOA01000002_1_205

3. CTP synthase  NH3, EC 6.3.4.2
   ATP + Ammonium + UTP -> ADP + CTP + 2 H+ + Phosphate  (cytosol)
   Genes: NZ_WBOA01000002_1_181

4. 5-Methylcytosine aminohydrolase, EC 3.5.4.1
   H+ + H2O + 5-Methylcytosine <-> Ammonium + Thymine  (cytosol)
   Genes: NZ_WBOA01000002_1_44

5. Nicotinamide adenine dinucleotide phosphate cyclase
   NADP+ -> NMN + 3',5'-cyclic adenosine monophosphate-2'-phosphate  (cytosol)

6. 3',5'-cyclic adenylate-2'-phosphate 2'-phosphatase
   H2O + 3',5'-cyclic adenosine monophosphate-2'-phosphate -> CAMP + H+ + Phosphate  (cytosol)

Genes: NZ_WBOA01000002_1_99, NZ_WBOA01000002_1_205, NZ_WBOA01000002_1_181, NZ_WBOA01000002_1_44